Transport, Outer Membrane in an organism or community that the file does not name
Subsystem of SRR9275264.asm1 (Gibbons-Lab/2021_microbiome_course_data), a genome-scale metabolic model of an organism or community that the file does not name. It holds 12 reactions.
The model file names no subsystems; reactions are grouped by the subsystem or pathway that their identifiers have in BiGG, VMH, KEGG or MetaCyc, so a group may be only a fragment of its pathway.

1. 2 5 diketo D gluconate transport via diffusion  extracellular to periplasm
   2,5-diketo-D-gluconate [extracellular space] <=> 2,5-diketo-D-gluconate [periplasm]

2. Beta Alaninamide transport via diffusion  extracellular to periplasm
   Beta Alaninamide [extracellular space] <=> Beta Alaninamide [periplasm]

3. Co transport via diffusion (extracellular to periplasm)
   Carbon monoxide [extracellular space] <=> Carbon monoxide [periplasm]
   Genes: none (spontaneous)

4. Fe-enterobactin transport via ton system (extracellular)
   Fe-enterobactin [extracellular space] + H+ [periplasm] => Fe-enterobactin [periplasm] + H+ [cytosol]

5. Glutarate transport via diffusion  extracellular to periplasm
   Glutarate [extracellular space] <=> Glutarate [periplasm]

6. Indole 3 acetate transport  exterior
   Indole 3 acetate [periplasm] <=> Indole 3 acetate [extracellular space]

7. Maltohexaose transport via diffusion (extracellular to periplasm) irreversible
   Maltohexaose [extracellular space] => Maltohexaose [periplasm]

8. MaltoseMaltotriose transport via diffusion (extracellular to periplasm) irreversible
   Maltose [extracellular space] => Maltose [periplasm]

9. R 3 Hydroxy acid transport diffusion C142  extracellularperiplasm
   3 hydroxy 5Z 8Z tetradecedienic acid [periplasm] <=> 3 hydroxy 5Z 8Z tetradecedienic acid [extracellular space]

10. Salmochelin S4 Fe III transport via ton system extracellular
   H+ [periplasm] + Salmochelin-S4-Fe-III [extracellular space] => H+ [cytosol] + Salmochelin-S4-Fe-III [periplasm]

11. Toluene  outer membrane porin transport
   Toluene [extracellular space] <=> Toluene [periplasm]

12. Uridine transport via diffusion (extracellular to periplasm)
   Uridine [extracellular space] <=> Uridine [periplasm]